sucrose biosynthesis I (from photosynthesis) in Ruminococcus sp.
Subsystem of Generated by homology with MetaCyc database (JunGeng/Microbiota-D3), a genome-scale metabolic model of Ruminococcus sp.. It holds 4 reactions and 4 genes.

1. fructose-bisphosphate aldolase;fructose-1,6-bisphosphate aldolase;D-fructose-1,6-bisphosphate D-glyceraldehyde-3-phosphate-lyase (glycerone-phosphate-forming);fructose bisphosphate aldolase;D-fructose 1,6-bisphosphate aldolase, EC 4.1.2.13
   beta-D-fructose 1,6-bisphosphate ⇌ glycerone phosphate + D-glyceraldehyde 3-phosphate  (system)
   Genes: YP_007784975.1
   Rhea 14732; KEGG R01068

2. glyceraldehyde-3-phosphate dehydrogenase;NAD-dependent glyceraldehyde-3-phosphate dehydrogenase;NAD+-dependent glyceraldehyde-3-phosphate dehydrogenase;glyceraldehyde 3-phosphate dehydrogenase, EC 1.2.1.12
   D-glyceraldehyde 3-phosphate + NAD+ + phosphate ⇌ 3-phospho-D-glyceroyl-phosphate + NADH + H+  (system)
   Genes: YP_007784837.1
   Rhea 10303; KEGG R01061

3. phosphoglycerate kinase;3-phosphoglycerate kinase, EC 2.7.2.3
   ATP + 3-phospho-D-glycerate ⇌ ADP + 3-phospho-D-glyceroyl-phosphate  (system)
   Genes: YP_007784838.1
   Rhea 14804; KEGG R01512

4. phosphohexose isomerase;phosphoglucose isomerase;glucose-6-phosphate isomerase;Glucose-6-phosphate isomerase;glucose 6-phosphate isomerase, EC 5.3.1.9
   D-glucose-6-phosphate ⇌ beta-D-fructofuranose 6-phosphate  (system)
   Genes: YP_007782971.1
   Rhea 11819; KEGG R00771

Genes: YP_007784837.1, YP_007784975.1, YP_007784838.1, YP_007782971.1